A KEGG organism pathway
Organism: Streptococcus suis D9 (serotype 7) (Prokaryotes > Bacteria > Bacilli > Streptococcus)
Genes are placed on KEGG's reference pathway by orthology. The organism may not use every step.

Reactions
* di-trans,poly-cis-Undecaprenyl diphosphate => di-trans,poly-cis-Undecaprenyl phosphate. di-trans,poly-cis-Undecaprenyl diphosphate + H2O <=> di-trans,poly-cis-Undecaprenyl phosphate + Orthophosphate (R05627, EC 3.6.1.27). Catalysed by undecaprenyl-diphosphatase: bacA (SSUD9_1906).
* D-Alanine + (DAG)1 (Glc)2 (GlcNAc)1 (Gro)2 (*)1 (P)2 => (Ala)1 (DAG)1 (Glc)2 (GlcNAc)1 (Gro)2 (*)1 (P)2. ATP + D-Alanine + G13185 <=> AMP + Diphosphate + G13186 (R12812, EC 6.1.1.13). Catalysed by D-alanine--poly(phosphoribitol) ligase subunit 1: SSUD9_0807; membrane protein involved in D-alanine export: dltB (SSUD9_0808); D-alanine transfer protein: dltD (SSUD9_0810); D-alanine--poly(phosphoribitol) ligase subunit 2: SSUD9_0809.
* D-Alanine + (DAG)1 (Gal)2 (Glc)1 (Gro)2 (*)1 (P)2 => (Ala)1 (DAG)1 (Gal)2 (Glc)1 (Gro)2 (*)1 (P)2. ATP + D-Alanine + G13192 <=> AMP + Diphosphate + G13193 (R12904, EC 6.1.1.13). Catalysed by D-alanine--poly(phosphoribitol) ligase subunit 1: SSUD9_0807; membrane protein involved in D-alanine export: dltB; D-alanine transfer protein: dltD; D-alanine--poly(phosphoribitol) ligase subunit 2: SSUD9_0809.
* UDP-N-acetyl-D-glucosamine + di-trans,poly-cis-Undecaprenyl phosphate => N-Acetyl-alpha-D-glucosaminyl-diphospho-ditrans,octacis-undecaprenol. UDP-N-acetyl-D-glucosamine + di-trans,poly-cis-Undecaprenyl phosphate <=> N-Acetyl-alpha-D-glucosaminyl-diphospho-ditrans,octacis-undecaprenol + UMP (R12859, EC 2.7.8.33). Catalysed by UDP-GlcNAc:undecaprenyl-phosphate/decaprenyl-phosphate GlcNAc-1-phosphate transferase: rgpG (SSUD9_1904).
* D-Alanine + alpha-Glycosylated WTA => (Ala)1 (Glc)1 (GlcNAc)1 (Gro)2 (ManNAc)1 (*)1 (P)2 (PP-Und)1. ATP + D-Alanine + alpha-Glycosylated WTA <=> AMP + Diphosphate + G13180 (R12863, EC 6.1.1.13). Catalysed by D-alanine--poly(phosphoribitol) ligase subunit 1: SSUD9_0807; membrane protein involved in D-alanine export: dltB; D-alanine transfer protein: dltD; D-alanine--poly(phosphoribitol) ligase subunit 2: SSUD9_0809.
* D-Alanine + beta-Glycosylated WTA => (Ala)1 (Glc)1 (GlcNAc)1 (Gro)1 (ManNAc)1 (Rib-ol)2 (*)1 (P)3 (PP-Und)1. ATP + D-Alanine + beta-Glycosylated WTA <=> AMP + Diphosphate + G13171 (R12867, EC 6.1.1.13). Catalysed by D-alanine--poly(phosphoribitol) ligase subunit 1: SSUD9_0807; membrane protein involved in D-alanine export: dltB; D-alanine transfer protein: dltD; D-alanine--poly(phosphoribitol) ligase subunit 2: SSUD9_0809.
* D-Alanine + alpha-O-GlcNAcylated WTA => (Ala)1 (GlcNAc)2 (Gro)2 (ManNAc)1 (Rib-ol)1 (*)1 (P)3 (PP-Und)1. ATP + D-Alanine + alpha-O-GlcNAcylated WTA <=> AMP + Diphosphate + G13175 (R12871, EC 6.1.1.13). Catalysed by D-alanine--poly(phosphoribitol) ligase subunit 1: SSUD9_0807; membrane protein involved in D-alanine export: dltB; D-alanine transfer protein: dltD; D-alanine--poly(phosphoribitol) ligase subunit 2: SSUD9_0809.
* D-Alanine + beta-O-GlcNAcylated WTA => (Ala)1 (GlcNAc)2 (Gro)2 (ManNAc)1 (Rib-ol)1 (*)1 (P)3 (PP-Und)1. ATP + D-Alanine + beta-O-GlcNAcylated WTA <=> AMP + Diphosphate + G13177 (R12873, EC 6.1.1.13). Catalysed by D-alanine--poly(phosphoribitol) ligase subunit 1: SSUD9_0807; membrane protein involved in D-alanine export: dltB; D-alanine transfer protein: dltD; D-alanine--poly(phosphoribitol) ligase subunit 2: SSUD9_0809.
* D-Alanine + (GlcNAc)2 (Gro)2 (ManNAc)1 (Rib-ol)1 (*)1 (P)3 (PP-Und)1 => (Ala)1 (GlcNAc)2 (Gro)2 (ManNAc)1 (Rib-ol)1 (*)1 (P)3 (PP-Und)1. ATP + D-Alanine + G13178 <=> AMP + Diphosphate + G13179 (R12875, EC 6.1.1.13). Catalysed by D-alanine--poly(phosphoribitol) ligase subunit 1: SSUD9_0807; membrane protein involved in D-alanine export: dltB; D-alanine transfer protein: dltD; D-alanine--poly(phosphoribitol) ligase subunit 2: SSUD9_0809.
* UDP-N-acetyl-alpha-D-glucosamine => UDP-2-acetamido-4-dehydro-2,6-dideoxyglucose. UDP-N-acetyl-alpha-D-glucosamine <=> UDP-2-acetamido-4-dehydro-2,6-dideoxyglucose + H2O (R10266, EC 4.2.1.135). Catalysed by UDP-N-acetylglucosamine 4,6-dehydratase: SSUD9_0745.
* UDP-2-acetamido-4-dehydro-2,6-dideoxyglucose => UDP-AATGal. UDP-2-acetamido-4-dehydro-2,6-dideoxyglucose + L-Glutamate <=> UDP-AATGal + 2-Oxoglutarate (R12906, EC 2.6.1.-). Catalysed by UDP-4-amino-4,6-dideoxy-N-acetyl-beta-L-altrosamine / UDP-2-acetamido-4-dehydro-2,6-dideoxyglucose transaminase: SSUD9_0747.
* Phosphatidylglycerol + Glc2-DAG => GroP-Glc2DAG. Phosphatidylglycerol + Glc2-DAG <=> 1,2-Diacyl-sn-glycerol + GroP-Glc2DAG (R12900, EC 2.7.8.20). Catalysed by lipoteichoic acid synthase: SSUD9_0723.
* Phosphatidylglycerol + GroP-Glc2DAG => Polyglycerolphosphate lipoteichoic acid. n Phosphatidylglycerol + GroP-Glc2DAG <=> n 1,2-Diacyl-sn-glycerol + Polyglycerolphosphate lipoteichoic acid (R12901). Catalysed by lipoteichoic acid synthase: SSUD9_0723.
* UDP-D-glucose + 1,2-Diacyl-sn-glycerol => alpha-Glc-DAG. UDP-D-glucose + 1,2-Diacyl-sn-glycerol <=> UDP + alpha-Glc-DAG (R12902, EC 2.4.1.337). Catalysed by 1,2-diacylglycerol 3-alpha-glucosyltransferase: SSUD9_0619.
* Phosphatidylglycerol + GroP-Gal-Glc-DAG => Polyglycerolphosphate lipoteichoic acid. n Phosphatidylglycerol + GroP-Gal-Glc-DAG <=> n 1,2-Diacyl-sn-glycerol + Polyglycerolphosphate lipoteichoic acid (R12813). Catalysed by lipoteichoic acid synthase: SSUD9_0723.

Other genes on the map
* wzg (SSUD9_0741): integral membrane regulatory protein Wzg [K01005; EC 2.7.8.-]
* SSUD9_0758: cell envelope-related transcriptional attenuator [K01005; EC 2.7.8.-]
* SSUD9_0767: cell envelope-related transcriptional attenuator [K01005; EC 2.7.8.-]
* SSUD9_1884: cell envelope-related transcriptional attenuator [K01005; EC 2.7.8.-]

This pathway is Teichoic acid biosynthesis - Streptococcus suis D9 (serotype 7).
KEGG pathway ssq00552
Class: Metabolism > Glycan biosynthesis and metabolism
